One subsystem of iCN718 strain model 509173.8, a genome-scale metabolic model of Acinetobacter baumannii strain 509173.8: 11 reactions and 29 genes.

- 2-Oxoglutarate + L-Phenylalanine ⇌ L-Glutamate + Phenylpyruvate in the cytosol. Phenylalanine transaminase (EC 2.6.1.1, 2.6.1.5, 2.6.1.57), encoded by ABAYE0951 or ABAYE3130 or ABAYE3795.
- O2 + Phenylpyruvate → 2-Hydroxyphenylacetate + CO2 in the cytosol. Phenylpyruvate:oxygen oxidoreductase (hydroxylating,decarboxylating) (EC 1.13.11.27), encoded by ABAYE0064.
- 2-Hydroxyphenylacetate ⇌ 3-4-Dihydroxyphenylacetate in the cytosol. FLAVO3, encoded by ABAYE0129 or ABAYE0435 or ABAYE2606 or ABAYE2614.
- N-Benzoylglycine + H2O ⇌ Benzoate + Glycine in the cytosol. N-Benzoylglycine amidohydrolase (EC 3.5.1.32), encoded by ABAYE3086.
- CoA + Phenylacetylglycine ⇌ Glycine + Phenylacetyl-CoA in the cytosol. GCN5, encoded by ABAYE0497 or ABAYE0625 or ABAYE1513 or ABAYE1675 or ABAYE1715 or ABAYE1811 or ABAYE2153 or ABAYE2367 or ABAYE2457 or ABAYE2483 or ABAYE3572 or ABAYE3588 or ABAYE3697 or ABAYE3807.
- ATP C10H12N5O13P3 + CoA + Phenylacetic acid ⇌ AMP C10H12N5O7P + Phenylacetyl-CoA + Diphosphate in the cytosol. Phenylacetate-CoA ligase (EC 6.2.1.30), encoded by ABAYE2366.
- L-Phenylalanine ⇌ 2 Phenylacetamide C8H9NO in the cytosol. AOP, encoded by ABAYE0619.
- H2O + 2 Phenylacetamide C8H9NO ⇌ Ammonium + Phenylacetic acid in the cytosol. Amidase (EC 3.5.1.11, 3.5.1.4), encoded by ABAYE1700 or ABAYE2422.
- H2O + NAD+ + Phenylacetaldehyde ⇌ 2 H+ + NADH + Phenylacetic acid in the cytosol. Aldehyde dehydrogenase (phenylacetaldehyde, NAD) (EC 1.2.1.39, 1.2.1.5), encoded by ABAYE1712.
- O2 + Phenethylamine ⇌ Hydrogen peroxide + Ammonium + Phenylacetaldehyde in the cytosol. CAOPTT, encoded by tynA [ABAYE1710].
- FAD + H2O + D-phenylalanine → FADH2 + Ammonium + Phenylpyruvate in the cytosol. D Amino acid dehydrogenase  phe D, no gene assigned.

Subsystem: Phenylalanine metabolism